Thiamine metabolism in Pseudomonas aeruginosa
Subsystem of Pseudomonas_aeruginosa_X78812_SEED_model (liaochen1988/Source_code_for_Pseudomonas_Metabolomics_Paper), a genome-scale metabolic model of Pseudomonas aeruginosa. It holds 6 reactions and 5 genes.
The model file names no subsystems; reactions are grouped by the subsystem or pathway that their identifiers have in BiGG, VMH, KEGG or MetaCyc, so a group may be only a fragment of its pathway.

reaction | equation | compartment | EC | gene rule | PMID
rxn02484_c0: ATP:4-amino-5-hydroxymethyl-2-methylpyrimidine 5-phosphotransferase | ATP + Toxopyrimidine ⇌ ADP + H+ + 4-Amino-5-phosphomethyl-2-methylpyrimidine | cytosol_0 | 2.7.1.49 | fig|287.6638.peg.1017 | -
rxn03108_c0: ATP:4-amino-2-methyl-5-phosphomethylpyrimidine phosphotransferase | ATP + H+ + 4-Amino-5-phosphomethyl-2-methylpyrimidine ⇌ ADP + 4-Amino-2-methyl-5-diphosphomethylpyrimidine | cytosol_0 | 2.7.4.7 | fig|287.6638.peg.1017 | -
rxn02305_c0: 2 methyl 4 amino 5 hydroxymethylpyrimidine diphosphate 4 methyl 5 2 phosphoethyl thiazole 2 methyl 4 aminopyridine 5 methenyltransferase | 4-Methyl-5--2-phosphoethyl-thiazole + 4-Amino-2-methyl-5-diphosphomethylpyrimidine ⇌ PPi + Thiamine phosphate | cytosol_0 | 2.5.1.3 | fig|287.6638.peg.1016 | -
rxn00438_c0: ATP:thiamin-phosphate phosphotransferase | ATP + H+ + Thiamine phosphate ⇌ ADP + TPP | cytosol_0 | 2.7.4.16 | fig|287.6638.peg.943 | -
rxn07295_c0: glycine oxidase | Glycine → 3 H+ + Iminoglycine | cytosol_0 | 1.4.3.19 | fig|287.6638.peg.4821 | -
rxn03909_c0: 1-Deoxy-D-xylulose-5-phosphate pyruvate-lyase (carboxylating) | Pyruvate + H+ + Glyceraldehyde3-phosphate → CO2 + 1-deoxy-D-xylulose5-phosphate | cytosol_0 | 2.2.1.7 | fig|287.6638.peg.950 | -

Genes: fig|287.6638.peg.1016, fig|287.6638.peg.1017, fig|287.6638.peg.4821, fig|287.6638.peg.950, fig|287.6638.peg.943